KBase model GCF_000183405.1: Phenylalanine metabolism
Organism: Calditerrivibrio nitroreducens DSM 19672
3 reactions and 3 genes.
The model file names no subsystems; reactions are grouped by the subsystem or pathway that their identifiers have in BiGG, VMH, KEGG or MetaCyc, so a group may be only a fragment of its pathway.

1. 2-phenylacetamide amidohydrolase, EC 3.5.1.4
   H2O + H+ + 2-Phenylacetamide ⇌ NH3 + PACT  (cytosol)
   Genes: CALNI_RS09295
   KEGG R02540

2. (S)-3-hydroxyacyl-CoA:NAD+ oxidoreductase, EC 1.1.1.157, 1.1.1.35
   NAD + 4 H+ + (3S)-3-Hydroxyadipyl-CoA ⇌ NADH + 3-Oxoadipyl-CoA  (cytosol)
   Genes: CALNI_RS01730
   KEGG R06941

3. L-Phenylalanine:2-oxoglutarate aminotransferase, EC 2.6.1.1, 2.6.1.5, 2.6.1.57
   2-Oxoglutarate + L-Phenylalanine ⇌ L-Glutamate + Phenylpyruvate  (cytosol)
   Genes: CALNI_RS00445
   KEGG R00694